Polyketide sugar unit biosynthesis in Bacillus cereus (strain ATCC 10987)
Subsystem of Path2Models BMID000000141421, a genome-scale metabolic model of Bacillus cereus (strain ATCC 10987). It holds 4 reactions and 4 genes.
The model assigns no subsystems; reactions are grouped by the KEGG pathway of their KEGG reaction, so a group may be only a fragment of its pathway. Arrows are two-way because the pipeline did not curate directions.

1. dTDP-6-deoxy-L-talose:NADP+ 4-oxidoreductase, EC 1.1.1.133, 1.1.1.134
   H(+) + dTDP-4-dehydro-6-deoxy-L-mannose(2-) + NADPH ⇌ NADP(+) + dTDP-6-deoxy-beta-L-mannose  (intracellular)
   Genes: BCE_1338

2. dTDP-4-dehydro-6-deoxy-D-glucose 3,5-epimerase, EC 5.1.3.13
   dTDP-4-dehydro-6-deoxy-L-mannose(2-) ⇌ dTDP-4-dehydro-6-deoxy-alpha-D-glucose  (intracellular)
   Genes: BCE_1336

3. dTDPglucose 4,6-hydro-lyase, EC 4.2.1.46
   H2O + dTDP-4-dehydro-6-deoxy-alpha-D-glucose ⇌ dTDP-alpha-D-glucose  (intracellular)
   Genes: BCE_1337

4. dTTP:alpha-D-glucose-1-phosphate thymidylyltransferase, EC 2.7.7.24, 2.7.7.33
   H(+) + diphosphate(3-) + dTDP-alpha-D-glucose ⇌ H(+) + dTTP(3-) + alpha-D-glucose 1-phosphate(2-)  (intracellular)
   Genes: BCE_1335

Genes: BCE_1338, BCE_1336, BCE_1337, BCE_1335